One subsystem of AGORA2 Escherichia coli KTE15, a genome-scale metabolic model of Escherichia coli KTE15, version 2.01: 30 reactions and 56 genes.

reaction | equation | compartment | EC | gene rule | PMID
2-dehydro-3-deoxy-D-pentonate aldolase | 2-Dehydro-3-deoxy-L-pentonate <=> glycolaldehyde + Pyruvate | cytosol | - | WP_001116472.1 or WP_001198716.1 | -
2-Dehydro-3-deoxy-D-fuconate glycolaldehyde | 2-Dehydro-3-deoxy-D-fuconate <=> (R)-lactaldehyde + Pyruvate | cytosol | - | WP_001116472.1 or WP_001198716.1 | -
lacaldehyde reductase (R-propane-1,2-diol forming) | H+ + (R)-lactaldehyde + NADH <=> (R)-propane-1,2-diol + NAD+ | cytosol | 1.1.1.77 | WCU_RS11115 or WP_001350150.1 | -
arabinose-5-phosphate isomerase | D-ribulose 5-phosphate(2-) <=> D-Arabinose 5-phosphate | cytosol | 5.3.1.13 | (WCU_RS08970 or WCU_RS10245 or WCU_RS10925) or WCU_RS10775 | -
ATP:D-arabinose 5-phosphotransferase | D-Arabinose + ATP <=> ADP + D-Arabinose 5-phosphate + H+ | cytosol | - | WCU_RS05700 or WCU_RS04945 | -
altronate hydrolase | D-Altronate => 2-Dehydro-3-deoxy-D-gluconate + H2O | cytosol | 4.2.1.7 | WCU_RS09450 or WP_001199372.1 | -
2-dehydro-3-deoxygluconokinase | 2-Dehydro-3-deoxy-D-gluconate + ATP => 2-Dehydro-3-deoxy-D-gluconate 6-phosphate + ADP + H+ | cytosol | 2.7.1.178, 2.7.1.45 | WCU_RS06535 | -
2-deoxy-D-gluconate 3-dehydrogenase | 2-Dehydro-3-deoxy-D-gluconate + NAD+ <=> 2,5-Diketo-3-deoxy-D-gluconate + H+ + NADH | cytosol | - | WP_000602503.1 or WCU_RS10780 | -
L-arabinose isomerase | L-arabinose <=> L-Ribulose | cytosol | 5.3.1.4 | (WP_000151721.1 or WCU_RS00705) or (WCU_RS14630 or WCU_RS17165 or WP_001518624.1) | -
2-deoxy-D-gluconate 3-dehydrogenase | 2-Deoxy-D-gluconate + NAD+ <=> 3-Dehydro-2-deoxy-D-gluconate + H+ + NADH | cytosol | - | WCU_RS10780 or WP_000602503.1 | -
D ribose aldose ketose isomerase | D-ribose <=> D-ribulose | cytosol | - | WCU_RS18390 | -
L-Galactono-1,4-lactone:oxygen 3-oxidoreductase | L-Galactono-1,4-lactone + O2 <=> L-ascorbate + Hydrogen peroxide + H+ | cytosol | - | WP_000853959.1 | -
D-Gluconate:NAD+ 5-oxidoreductase | D-gluconate + NAD+ <=> 5-Dehydro-D-gluconate + H+ + NADH | cytosol | - | WP_000998695.1 | -
D-Galactono-1,4-lactone hydroxyacylhydrolase | gamma-D-Galactonolactone + H2O <=> D-Galactonate + H+ | cytosol | - | WP_000635528.1 | -
ATP:D-galacturonate 1-phosphotransferase | ATP + D-Galacturonate <=> ADP + D-Galacturonate 1-phosphate | cytosol | - | WP_001295424.1 | -
glucuronate isomerase (D-glucuronate) | D-glucuronate <=> D-Fructuronate | cytosol | 5.3.1.12 | WCU_RS09445 or WP_000187442.1 | -
Mannonate oxidoreductase | D-Mannonate + NAD+ <=> D-Fructuronate + H+ + NADH | cytosol | 1.1.1.57 | (WCU_RS01415 or WP_001091922.1 or WCU_RS09875 or WP_000208180.1) or WP_001370864.1 | -
glucuronate isomerase (D-galacturonate) | D-Galacturonate <=> D-Tagaturonate | cytosol | 5.3.1.12 | WP_000187442.1 or WCU_RS09445 | -
tagaturonate reductase | D-Altronate + NAD+ <=> H+ + NADH + D-Tagaturonate | cytosol | 1.1.1.58 | WCU_RS17455 or WP_001518609.1 | -
3-keto-L-gulonate 6-phosphate decarboxylase | 3-keto-L-gulonate-6-phosphate + H+ => CO2 + L-Xylulose 5-phosphate | cytosol | 4.1.1.85 | WCU_RS02475 | -
L-ribulose-5-phosphate 3-epimerase | L-Ribulose 5-phosphate <=> L-Xylulose 5-phosphate | cytosol | 5.1.3.22, 5.-.-.- | 1169334.3.3559_38.peg or 1169334.3.4588_37.peg or 1169334.3.4797_38.peg | -
D-mannonate hydrolyase | D-Mannonate => 2-Dehydro-3-deoxy-D-gluconate + H2O | cytosol | 4.2.1.8 | WP_000438582.1 or WCU_RS01420 | -
ATP:D-ribulose-5-phosphate 1-phosphotransferase | ATP + D-ribulose 5-phosphate(2-) <=> ADP + H+ + D-Ribulose 1,5-bisphosphate | cytosol | 2.7.1.19 | WP_001274684.1 or WCU_RS01070 | -
L-ribulose-phosphate 4-epimerase | L-Ribulose 5-phosphate <=> D-xylulose 5-phosphate(2-) | cytosol | 5.1.3.4 | WP_000888698.1 or WP_000893156.1 or WCU_RS00710 or WP_001170780.1 | -
Rhamnulokinase | ATP + L-xylulose <=> ADP + H+ + L-Xylulose 1-phosphate | cytosol | 2.7.1.5 | WCU_RS04600 or WP_000144110.1 | -
UDP-glucose 4,6-hydro-lyase (UDP-4-dehydro-6-deoxy-D-glucose-forming) | UDPglucose <=> H2O + UDP-4-dehydro-6-deoxy-D-glucose | cytosol | - | WCU_RS01420 or WP_000438582.1 | -
UDPglucoseNAD+ oxidoreductase | H2O + 2 NAD+ + UDPglucose <=> 3 H+ + 2 NADH + UDP-D-glucuronate | cytosol | 1.1.1.22 | WCU_RS14745 or WP_000704864.1 | -
xylose isomerase | aldehydo-D-xylose <=> D-xylulose | cytosol | 5.3.1.5 | (WP_001149592.1 or WCU_RS06340) or (WP_000789981.1 or WCU_RS03935) | -
3-Dehydro-L-gulonate:NAD+ 2-oxidoreductase | 3-dehydro-L-gulonate + NADP+ <=> (4R,5S)-4,5,6-trihydroxy-2,3-dioxohexanoate + H+ + NADPH | cytosol | 1.1.1.130 | (WP_000869017.1 or WCU_RS06290) or (WCU_RS06290 or WP_000869017.1) | -
2,3 dioxo-L-gulonate reductase | (4R,5S)-4,5,6-trihydroxy-2,3-dioxohexanoate + H+ + NADH => 3-dehydro-L-gulonate + NAD+ | cytosol | 1.1.1.- | (WCU_RS06290 or WP_000869017.1) or (WCU_RS06290 or WP_000869017.1) | -

Subsystem: Pentose and glucuronate interconversions